EMBL GEMs Collinsella ihuae GD8: Valine, leucine, and isoleucine metabolism
Organism: Collinsella ihuae GD8
15 reactions and 12 genes.
The model file names no subsystems; reactions are grouped by the subsystem or pathway that their identifiers have in BiGG, VMH, KEGG or MetaCyc, so a group may be only a fragment of its pathway.

1. Acetolactate synthase, EC 2.2.1.6
   H+ + 2 Pyruvate => (S)-2-Acetolactate + CO2  (cytosol)
   Genes: WP_066834327.1 and WP_079989291.1

2. Ketol-acid reductoisomerase (2,3-dihydroxy-3-methylbutanoate), EC 1.1.1.86
   (R)-2,3-Dihydroxy-3-methylbutanoate + NADP+ <=> (S)-2-Acetolactate + H+ + NADPH  (cytosol)
   Genes: WP_066833871.1

3. Dihydroxy-acid dehydratase (2,3-dihydroxy-3-methylbutanoate), EC 4.2.1.9
   (R)-2,3-Dihydroxy-3-methylbutanoate => 3-Methyl-2-oxobutanoate + H2O  (cytosol)
   Genes: WP_066829012.1 or WP_066833868.1

4. 2-isopropylmalate synthase, EC 2.3.3.13
   3-Methyl-2-oxobutanoate + Acetyl-CoA + H2O => 3-Carboxy-3-hydroxy-4-methylpentanoate + CoA + H+  (cytosol)
   Genes: WP_066829697.1 or WP_066832902.1

5. 2-isopropylmalate hydratase, EC 4.2.1.33
   2-Isopropylmaleate + H2O <=> 3-Carboxy-3-hydroxy-4-methylpentanoate  (cytosol)
   Genes: WP_066829689.1 and WP_079989047.1

6. Valine transaminase, EC 2.6.1.6
   2-Oxoglutarate + L-Valine <=> 3-Methyl-2-oxobutanoate + L-Glutamate  (cytosol)
   Genes: WP_079989009.1

7. Isoleucine transaminase, EC 2.6.1.42
   2-Oxoglutarate + L-Isoleucine <=> (S)-3-Methyl-2-oxopentanoate + L-Glutamate  (cytosol)
   Genes: WP_079989009.1

8. Leucine transaminase, EC 2.6.1.67
   2-Oxoglutarate + L-Leucine <=> 4-Methyl-2-oxopentanoate + L-Glutamate  (cytosol)
   Genes: WP_079989009.1

9. 3-isopropylmalate dehydrogenase, EC 1.1.1.85
   3-Carboxy-2-hydroxy-4-methylpentanoate + NAD+ => 3-Carboxy-4-methyl-2-oxopentanoate + H+ + NADH  (cytosol)
   Genes: WP_066830319.1

10. 2-Oxo-4-methyl-3-carboxypentanoate decarboxylation, EC 1.1.1.85
   3-Carboxy-4-methyl-2-oxopentanoate + H+ => 4-Methyl-2-oxopentanoate + CO2  (cytosol)
   Genes: none (spontaneous)

11. 3-isopropylmalate dehydratase, EC 4.2.1.33
   3-Carboxy-2-hydroxy-4-methylpentanoate <=> 2-Isopropylmaleate + H2O  (cytosol)
   Genes: WP_066829689.1 and WP_079989047.1

12. L-threonine deaminase, EC 4.3.1.19
   L-Threonine => 2-Oxobutanoate + Ammonium  (cytosol)
   Genes: WP_066833865.1

13. 2-aceto-2-hydroxybutanoate synthase, EC 2.2.1.6
   2-Oxobutanoate + H+ + Pyruvate => (S)-2-Aceto-2-hydroxybutanoate + CO2  (cytosol)
   Genes: WP_066834327.1 and WP_079989291.1

14. Ketol-acid reductoisomerase (2-Acetolactate), EC 1.1.1.86
   (S)-2-Aceto-2-hydroxybutanoate + H+ + NADPH <=> (R)-2,3-Dihydroxy-3-methylpentanoate + NADP+  (cytosol)
   Genes: WP_066833871.1

15. Dihydroxy-acid dehydratase (2,3-dihydroxy-3-methylpentanoate), EC 4.2.1.9
   (R)-2,3-Dihydroxy-3-methylpentanoate => (S)-3-Methyl-2-oxopentanoate + H2O  (cytosol)
   Genes: WP_066829012.1 or WP_066833868.1